Reactions with no subsystem in Saccharomyces cerevisiae S288C (part 96 of 128)
Subsystem of modelSCE_SOD (edkerk/pcSecYeastSpecies), a genome-scale metabolic model of Saccharomyces cerevisiae S288C. It holds 21258 reactions and 874 genes.

- 990 H2O + 495 ATP + 495 GTP + 19 Ala-tRNA(Ala) + 8 Arg-tRNA(Arg) + 9 Asn-tRNA(Asn) + 21 Asp-tRNA(Asp) + 3 Cys-tRNA(Cys) + 7 Gln-tRNA(Gln) + 13 Glu-tRNA(Glu) + 17 Gly-tRNA(Gly) + 3 His-tRNA(His) + 11 Ile-tRNA(Ile) + 26 Leu-tRNA(Leu) + 20 Lys-tRNA(Lys) + 3 Met-tRNA(Met) + 11 Phe-tRNA(Phe) + 10 Pro-tRNA(Pro) + 15 Ser-tRNA(Ser) + 17 Thr-tRNA(Thr) + 3 Trp-tRNA(Trp) + 8 Tyr-tRNA(Tyr) + 23 Val-tRNA(Val) -> 990 H+ + 990 phosphate + 495 ADP + 495 GDP + 19 tRNA(Ala) + 8 tRNA(Arg) + 9 tRNA(Asn) + 21 tRNA(Asp) + 3 tRNA(Cys) + 7 tRNA(Gln) + 13 tRNA(Glu) + 17 tRNA(Gly) + 3 tRNA(His) + 11 tRNA(Ile) + 26 tRNA(Leu) + 20 tRNA(Lys) + 3 tRNA(Met) + 11 tRNA(Phe) + 10 tRNA(Pro) + 15 tRNA(Ser) + 17 tRNA(Thr) + 3 tRNA(Trp) + 8 tRNA(Tyr) + 23 tRNA(Val) + YHR044C_peptide in the cytoplasm. r_YHR044C_peptide_translation, no gene assigned.
- 1186 H2O + 593 ATP + 593 GTP + 13 Ala-tRNA(Ala) + 7 Arg-tRNA(Arg) + 15 Asn-tRNA(Asn) + 22 Asp-tRNA(Asp) + 7 Cys-tRNA(Cys) + 6 Gln-tRNA(Gln) + 16 Glu-tRNA(Glu) + 26 Gly-tRNA(Gly) + 4 His-tRNA(His) + 20 Ile-tRNA(Ile) + 20 Leu-tRNA(Leu) + 23 Lys-tRNA(Lys) + 8 Met-tRNA(Met) + 11 Phe-tRNA(Phe) + 9 Pro-tRNA(Pro) + 23 Ser-tRNA(Ser) + 21 Thr-tRNA(Thr) + 6 Trp-tRNA(Trp) + 15 Tyr-tRNA(Tyr) + 24 Val-tRNA(Val) -> 1186 H+ + 1186 phosphate + 593 ADP + 593 GDP + 13 tRNA(Ala) + 7 tRNA(Arg) + 15 tRNA(Asn) + 22 tRNA(Asp) + 7 tRNA(Cys) + 6 tRNA(Gln) + 16 tRNA(Glu) + 26 tRNA(Gly) + 4 tRNA(His) + 20 tRNA(Ile) + 20 tRNA(Leu) + 23 tRNA(Lys) + 8 tRNA(Met) + 11 tRNA(Phe) + 9 tRNA(Pro) + 23 tRNA(Ser) + 21 tRNA(Thr) + 6 tRNA(Trp) + 15 tRNA(Tyr) + 24 tRNA(Val) + YHR046C_peptide in the cytoplasm. r_YHR046C_peptide_translation, no gene assigned.
- 598 H2O + 299 ATP + 299 GTP + 15 Ala-tRNA(Ala) + 14 Arg-tRNA(Arg) + 7 Asn-tRNA(Asn) + 9 Asp-tRNA(Asp) + Cys-tRNA(Cys) + 4 Gln-tRNA(Gln) + 16 Glu-tRNA(Glu) + 2 Gly-tRNA(Gly) + 2 His-tRNA(His) + 5 Ile-tRNA(Ile) + 15 Leu-tRNA(Leu) + 9 Lys-tRNA(Lys) + 2 Met-tRNA(Met) + 9 Phe-tRNA(Phe) + 7 Pro-tRNA(Pro) + 7 Ser-tRNA(Ser) + 7 Thr-tRNA(Thr) + 8 Tyr-tRNA(Tyr) + 10 Val-tRNA(Val) -> 598 H+ + 598 phosphate + 299 ADP + 299 GDP + 15 tRNA(Ala) + 14 tRNA(Arg) + 7 tRNA(Asn) + 9 tRNA(Asp) + tRNA(Cys) + 4 tRNA(Gln) + 16 tRNA(Glu) + 2 tRNA(Gly) + 2 tRNA(His) + 5 tRNA(Ile) + 15 tRNA(Leu) + 9 tRNA(Lys) + 2 tRNA(Met) + 9 tRNA(Phe) + 7 tRNA(Pro) + 7 tRNA(Ser) + 7 tRNA(Thr) + 8 tRNA(Tyr) + 10 tRNA(Val) + YHR051W_peptide in the cytoplasm. r_YHR051W_peptide_translation, no gene assigned.
- 1522 H2O + 761 ATP + 761 GTP + 22 Ala-tRNA(Ala) + 17 Arg-tRNA(Arg) + 28 Asn-tRNA(Asn) + 17 Asp-tRNA(Asp) + 9 Cys-tRNA(Cys) + 13 Gln-tRNA(Gln) + 27 Glu-tRNA(Glu) + 21 Gly-tRNA(Gly) + 7 His-tRNA(His) + 25 Ile-tRNA(Ile) + 40 Leu-tRNA(Leu) + 24 Lys-tRNA(Lys) + 12 Met-tRNA(Met) + 16 Phe-tRNA(Phe) + 16 Pro-tRNA(Pro) + 21 Ser-tRNA(Ser) + 23 Thr-tRNA(Thr) + 3 Trp-tRNA(Trp) + 13 Tyr-tRNA(Tyr) + 26 Val-tRNA(Val) -> 1522 H+ + 1522 phosphate + 761 ADP + 761 GDP + 22 tRNA(Ala) + 17 tRNA(Arg) + 28 tRNA(Asn) + 17 tRNA(Asp) + 9 tRNA(Cys) + 13 tRNA(Gln) + 27 tRNA(Glu) + 21 tRNA(Gly) + 7 tRNA(His) + 25 tRNA(Ile) + 40 tRNA(Leu) + 24 tRNA(Lys) + 12 tRNA(Met) + 16 tRNA(Phe) + 16 tRNA(Pro) + 21 tRNA(Ser) + 23 tRNA(Thr) + 3 tRNA(Trp) + 13 tRNA(Tyr) + 26 tRNA(Val) + YHR063C_peptide in the cytoplasm. r_YHR063C_peptide_translation, no gene assigned.
- 1126 H2O + 563 ATP + 563 GTP + 8 Ala-tRNA(Ala) + 20 Arg-tRNA(Arg) + 13 Asn-tRNA(Asn) + 15 Asp-tRNA(Asp) + 7 Cys-tRNA(Cys) + 16 Gln-tRNA(Gln) + 15 Glu-tRNA(Glu) + 10 Gly-tRNA(Gly) + 7 His-tRNA(His) + 16 Ile-tRNA(Ile) + 29 Leu-tRNA(Leu) + 17 Lys-tRNA(Lys) + 10 Met-tRNA(Met) + 13 Phe-tRNA(Phe) + 15 Pro-tRNA(Pro) + 20 Ser-tRNA(Ser) + 13 Thr-tRNA(Thr) + 3 Trp-tRNA(Trp) + 17 Tyr-tRNA(Tyr) + 17 Val-tRNA(Val) -> 1126 H+ + 1126 phosphate + 563 ADP + 563 GDP + 8 tRNA(Ala) + 20 tRNA(Arg) + 13 tRNA(Asn) + 15 tRNA(Asp) + 7 tRNA(Cys) + 16 tRNA(Gln) + 15 tRNA(Glu) + 10 tRNA(Gly) + 7 tRNA(His) + 16 tRNA(Ile) + 29 tRNA(Leu) + 17 tRNA(Lys) + 10 tRNA(Met) + 13 tRNA(Phe) + 15 tRNA(Pro) + 20 tRNA(Ser) + 13 tRNA(Thr) + 3 tRNA(Trp) + 17 tRNA(Tyr) + 17 tRNA(Val) + YHR067W_peptide in the cytoplasm. r_YHR067W_peptide_translation, no gene assigned.
- 1554 H2O + 777 ATP + 777 GTP + 31 Ala-tRNA(Ala) + 13 Arg-tRNA(Arg) + 15 Asn-tRNA(Asn) + 31 Asp-tRNA(Asp) + 7 Cys-tRNA(Cys) + 10 Gln-tRNA(Gln) + 24 Glu-tRNA(Glu) + 29 Gly-tRNA(Gly) + 8 His-tRNA(His) + 30 Ile-tRNA(Ile) + 29 Leu-tRNA(Leu) + 33 Lys-tRNA(Lys) + 16 Met-tRNA(Met) + 13 Phe-tRNA(Phe) + 15 Pro-tRNA(Pro) + 25 Ser-tRNA(Ser) + 17 Thr-tRNA(Thr) + 5 Trp-tRNA(Trp) + 12 Tyr-tRNA(Tyr) + 25 Val-tRNA(Val) -> 1554 H+ + 1554 phosphate + 777 ADP + 777 GDP + 31 tRNA(Ala) + 13 tRNA(Arg) + 15 tRNA(Asn) + 31 tRNA(Asp) + 7 tRNA(Cys) + 10 tRNA(Gln) + 24 tRNA(Glu) + 29 tRNA(Gly) + 8 tRNA(His) + 30 tRNA(Ile) + 29 tRNA(Leu) + 33 tRNA(Lys) + 16 tRNA(Met) + 13 tRNA(Phe) + 15 tRNA(Pro) + 25 tRNA(Ser) + 17 tRNA(Thr) + 5 tRNA(Trp) + 12 tRNA(Tyr) + 25 tRNA(Val) + YHR068W_peptide in the cytoplasm. r_YHR068W_peptide_translation, no gene assigned.
- 2930 H2O + 1465 ATP + 1465 GTP + 45 Ala-tRNA(Ala) + 31 Arg-tRNA(Arg) + 28 Asn-tRNA(Asn) + 30 Asp-tRNA(Asp) + 15 Cys-tRNA(Cys) + 21 Gln-tRNA(Gln) + 51 Glu-tRNA(Glu) + 48 Gly-tRNA(Gly) + 20 His-tRNA(His) + 42 Ile-tRNA(Ile) + 66 Leu-tRNA(Leu) + 41 Lys-tRNA(Lys) + 16 Met-tRNA(Met) + 42 Phe-tRNA(Phe) + 41 Pro-tRNA(Pro) + 51 Ser-tRNA(Ser) + 43 Thr-tRNA(Thr) + 17 Trp-tRNA(Trp) + 40 Tyr-tRNA(Tyr) + 44 Val-tRNA(Val) -> 2930 H+ + 2930 phosphate + 1465 ADP + 1465 GDP + 45 tRNA(Ala) + 31 tRNA(Arg) + 28 tRNA(Asn) + 30 tRNA(Asp) + 15 tRNA(Cys) + 21 tRNA(Gln) + 51 tRNA(Glu) + 48 tRNA(Gly) + 20 tRNA(His) + 42 tRNA(Ile) + 66 tRNA(Leu) + 41 tRNA(Lys) + 16 tRNA(Met) + 42 tRNA(Phe) + 41 tRNA(Pro) + 51 tRNA(Ser) + 43 tRNA(Thr) + 17 tRNA(Trp) + 40 tRNA(Tyr) + 44 tRNA(Val) + YHR072W_peptide in the cytoplasm. r_YHR072W_peptide_translation, no gene assigned.
- 2862 H2O + 1431 ATP + 1431 GTP + 42 Ala-tRNA(Ala) + 42 Arg-tRNA(Arg) + 32 Asn-tRNA(Asn) + 44 Asp-tRNA(Asp) + 19 Cys-tRNA(Cys) + 24 Gln-tRNA(Gln) + 43 Glu-tRNA(Glu) + 47 Gly-tRNA(Gly) + 16 His-tRNA(His) + 50 Ile-tRNA(Ile) + 73 Leu-tRNA(Leu) + 37 Lys-tRNA(Lys) + 22 Met-tRNA(Met) + 30 Phe-tRNA(Phe) + 34 Pro-tRNA(Pro) + 49 Ser-tRNA(Ser) + 35 Thr-tRNA(Thr) + 10 Trp-tRNA(Trp) + 25 Tyr-tRNA(Tyr) + 41 Val-tRNA(Val) -> 2862 H+ + 2862 phosphate + 1431 ADP + 1431 GDP + 42 tRNA(Ala) + 42 tRNA(Arg) + 32 tRNA(Asn) + 44 tRNA(Asp) + 19 tRNA(Cys) + 24 tRNA(Gln) + 43 tRNA(Glu) + 47 tRNA(Gly) + 16 tRNA(His) + 50 tRNA(Ile) + 73 tRNA(Leu) + 37 tRNA(Lys) + 22 tRNA(Met) + 30 tRNA(Phe) + 34 tRNA(Pro) + 49 tRNA(Ser) + 35 tRNA(Thr) + 10 tRNA(Trp) + 25 tRNA(Tyr) + 41 tRNA(Val) + YHR074W_peptide in the cytoplasm. r_YHR074W_peptide_translation, no gene assigned.
- 4466 H2O + 2233 ATP + 2233 GTP + 40 Ala-tRNA(Ala) + 60 Arg-tRNA(Arg) + 69 Asn-tRNA(Asn) + 72 Asp-tRNA(Asp) + 14 Cys-tRNA(Cys) + 33 Gln-tRNA(Gln) + 72 Glu-tRNA(Glu) + 54 Gly-tRNA(Gly) + 25 His-tRNA(His) + 80 Ile-tRNA(Ile) + 124 Leu-tRNA(Leu) + 72 Lys-tRNA(Lys) + 27 Met-tRNA(Met) + 52 Phe-tRNA(Phe) + 54 Pro-tRNA(Pro) + 114 Ser-tRNA(Ser) + 49 Thr-tRNA(Thr) + 8 Trp-tRNA(Trp) + 39 Tyr-tRNA(Tyr) + 58 Val-tRNA(Val) -> 4466 H+ + 4466 phosphate + 2233 ADP + 2233 GDP + 40 tRNA(Ala) + 60 tRNA(Arg) + 69 tRNA(Asn) + 72 tRNA(Asp) + 14 tRNA(Cys) + 33 tRNA(Gln) + 72 tRNA(Glu) + 54 tRNA(Gly) + 25 tRNA(His) + 80 tRNA(Ile) + 124 tRNA(Leu) + 72 tRNA(Lys) + 27 tRNA(Met) + 52 tRNA(Phe) + 54 tRNA(Pro) + 114 tRNA(Ser) + 49 tRNA(Thr) + 8 tRNA(Trp) + 39 tRNA(Tyr) + 58 tRNA(Val) + YHR079C_peptide in the cytoplasm. r_YHR079C_peptide_translation, no gene assigned.
- 2578 H2O + 1289 ATP + 1289 GTP + 32 Ala-tRNA(Ala) + 37 Arg-tRNA(Arg) + 38 Asn-tRNA(Asn) + 37 Asp-tRNA(Asp) + 6 Cys-tRNA(Cys) + 32 Gln-tRNA(Gln) + 27 Glu-tRNA(Glu) + 37 Gly-tRNA(Gly) + 15 His-tRNA(His) + 46 Ile-tRNA(Ile) + 66 Leu-tRNA(Leu) + 47 Lys-tRNA(Lys) + 21 Met-tRNA(Met) + 33 Phe-tRNA(Phe) + 22 Pro-tRNA(Pro) + 51 Ser-tRNA(Ser) + 25 Thr-tRNA(Thr) + 8 Trp-tRNA(Trp) + 24 Tyr-tRNA(Tyr) + 40 Val-tRNA(Val) -> 2578 H+ + 2578 phosphate + 1289 ADP + 1289 GDP + 32 tRNA(Ala) + 37 tRNA(Arg) + 38 tRNA(Asn) + 37 tRNA(Asp) + 6 tRNA(Cys) + 32 tRNA(Gln) + 27 tRNA(Glu) + 37 tRNA(Gly) + 15 tRNA(His) + 46 tRNA(Ile) + 66 tRNA(Leu) + 47 tRNA(Lys) + 21 tRNA(Met) + 33 tRNA(Phe) + 22 tRNA(Pro) + 51 tRNA(Ser) + 25 tRNA(Thr) + 8 tRNA(Trp) + 24 tRNA(Tyr) + 40 tRNA(Val) + YHR091C_peptide in the cytoplasm. r_YHR091C_peptide_translation, no gene assigned.
- 2310 H2O + 1155 ATP + 1155 GTP + 41 Ala-tRNA(Ala) + 18 Arg-tRNA(Arg) + 22 Asn-tRNA(Asn) + 21 Asp-tRNA(Asp) + 13 Cys-tRNA(Cys) + 14 Gln-tRNA(Gln) + 28 Glu-tRNA(Glu) + 53 Gly-tRNA(Gly) + 5 His-tRNA(His) + 43 Ile-tRNA(Ile) + 39 Leu-tRNA(Leu) + 29 Lys-tRNA(Lys) + 21 Met-tRNA(Met) + 42 Phe-tRNA(Phe) + 22 Pro-tRNA(Pro) + 40 Ser-tRNA(Ser) + 36 Thr-tRNA(Thr) + 13 Trp-tRNA(Trp) + 26 Tyr-tRNA(Tyr) + 51 Val-tRNA(Val) -> 2310 H+ + 2310 phosphate + 1155 ADP + 1155 GDP + 41 tRNA(Ala) + 18 tRNA(Arg) + 22 tRNA(Asn) + 21 tRNA(Asp) + 13 tRNA(Cys) + 14 tRNA(Gln) + 28 tRNA(Glu) + 53 tRNA(Gly) + 5 tRNA(His) + 43 tRNA(Ile) + 39 tRNA(Leu) + 29 tRNA(Lys) + 21 tRNA(Met) + 42 tRNA(Phe) + 22 tRNA(Pro) + 40 tRNA(Ser) + 36 tRNA(Thr) + 13 tRNA(Trp) + 26 tRNA(Tyr) + 51 tRNA(Val) + YHR092C_peptide in the cytoplasm. r_YHR092C_peptide_translation, no gene assigned.
- 2286 H2O + 1143 ATP + 1143 GTP + 37 Ala-tRNA(Ala) + 21 Arg-tRNA(Arg) + 22 Asn-tRNA(Asn) + 18 Asp-tRNA(Asp) + 18 Cys-tRNA(Cys) + 17 Gln-tRNA(Gln) + 22 Glu-tRNA(Glu) + 54 Gly-tRNA(Gly) + 6 His-tRNA(His) + 42 Ile-tRNA(Ile) + 35 Leu-tRNA(Leu) + 20 Lys-tRNA(Lys) + 25 Met-tRNA(Met) + 42 Phe-tRNA(Phe) + 24 Pro-tRNA(Pro) + 48 Ser-tRNA(Ser) + 29 Thr-tRNA(Thr) + 12 Trp-tRNA(Trp) + 29 Tyr-tRNA(Tyr) + 50 Val-tRNA(Val) -> 2286 H+ + 2286 phosphate + 1143 ADP + 1143 GDP + 37 tRNA(Ala) + 21 tRNA(Arg) + 22 tRNA(Asn) + 18 tRNA(Asp) + 18 tRNA(Cys) + 17 tRNA(Gln) + 22 tRNA(Glu) + 54 tRNA(Gly) + 6 tRNA(His) + 42 tRNA(Ile) + 35 tRNA(Leu) + 20 tRNA(Lys) + 25 tRNA(Met) + 42 tRNA(Phe) + 24 tRNA(Pro) + 48 tRNA(Ser) + 29 tRNA(Thr) + 12 tRNA(Trp) + 29 tRNA(Tyr) + 50 tRNA(Val) + YHR094C_peptide in the cytoplasm. r_YHR094C_peptide_translation, no gene assigned.
- 2374 H2O + 1187 ATP + 1187 GTP + 32 Ala-tRNA(Ala) + 26 Arg-tRNA(Arg) + 24 Asn-tRNA(Asn) + 18 Asp-tRNA(Asp) + 15 Cys-tRNA(Cys) + 18 Gln-tRNA(Gln) + 31 Glu-tRNA(Glu) + 53 Gly-tRNA(Gly) + 2 His-tRNA(His) + 39 Ile-tRNA(Ile) + 45 Leu-tRNA(Leu) + 25 Lys-tRNA(Lys) + 22 Met-tRNA(Met) + 41 Phe-tRNA(Phe) + 23 Pro-tRNA(Pro) + 49 Ser-tRNA(Ser) + 41 Thr-tRNA(Thr) + 12 Trp-tRNA(Trp) + 30 Tyr-tRNA(Tyr) + 47 Val-tRNA(Val) -> 2374 H+ + 2374 phosphate + 1187 ADP + 1187 GDP + 32 tRNA(Ala) + 26 tRNA(Arg) + 24 tRNA(Asn) + 18 tRNA(Asp) + 15 tRNA(Cys) + 18 tRNA(Gln) + 31 tRNA(Glu) + 53 tRNA(Gly) + 2 tRNA(His) + 39 tRNA(Ile) + 45 tRNA(Leu) + 25 tRNA(Lys) + 22 tRNA(Met) + 41 tRNA(Phe) + 23 tRNA(Pro) + 49 tRNA(Ser) + 41 tRNA(Thr) + 12 tRNA(Trp) + 30 tRNA(Tyr) + 47 tRNA(Val) + YHR096C_peptide in the cytoplasm. r_YHR096C_peptide_translation, no gene assigned.
- 746 H2O + 373 ATP + 373 GTP + 8 Ala-tRNA(Ala) + 6 Arg-tRNA(Arg) + 14 Asn-tRNA(Asn) + 14 Asp-tRNA(Asp) + 3 Cys-tRNA(Cys) + 2 Gln-tRNA(Gln) + 5 Glu-tRNA(Glu) + 9 Gly-tRNA(Gly) + 5 His-tRNA(His) + 12 Ile-tRNA(Ile) + 22 Leu-tRNA(Leu) + 17 Lys-tRNA(Lys) + 4 Met-tRNA(Met) + 7 Phe-tRNA(Phe) + 11 Pro-tRNA(Pro) + 14 Ser-tRNA(Ser) + 10 Thr-tRNA(Thr) + 3 Trp-tRNA(Trp) + 8 Tyr-tRNA(Tyr) + 12 Val-tRNA(Val) -> 746 H+ + 746 phosphate + 373 ADP + 373 GDP + 8 tRNA(Ala) + 6 tRNA(Arg) + 14 tRNA(Asn) + 14 tRNA(Asp) + 3 tRNA(Cys) + 2 tRNA(Gln) + 5 tRNA(Glu) + 9 tRNA(Gly) + 5 tRNA(His) + 12 tRNA(Ile) + 22 tRNA(Leu) + 17 tRNA(Lys) + 4 tRNA(Met) + 7 tRNA(Phe) + 11 tRNA(Pro) + 14 tRNA(Ser) + 10 tRNA(Thr) + 3 tRNA(Trp) + 8 tRNA(Tyr) + 12 tRNA(Val) + YHR100C_peptide in the cytoplasm. r_YHR100C_peptide_translation, no gene assigned.
- 1314 H2O + 657 ATP + 657 GTP + 17 Ala-tRNA(Ala) + 10 Arg-tRNA(Arg) + 13 Asn-tRNA(Asn) + 19 Asp-tRNA(Asp) + 6 Cys-tRNA(Cys) + 12 Gln-tRNA(Gln) + 22 Glu-tRNA(Glu) + 22 Gly-tRNA(Gly) + 11 His-tRNA(His) + 24 Ile-tRNA(Ile) + 36 Leu-tRNA(Leu) + 29 Lys-tRNA(Lys) + 5 Met-tRNA(Met) + 16 Phe-tRNA(Phe) + 15 Pro-tRNA(Pro) + 18 Ser-tRNA(Ser) + 16 Thr-tRNA(Thr) + 5 Trp-tRNA(Trp) + 12 Tyr-tRNA(Tyr) + 20 Val-tRNA(Val) -> 1314 H+ + 1314 phosphate + 657 ADP + 657 GDP + 17 tRNA(Ala) + 10 tRNA(Arg) + 13 tRNA(Asn) + 19 tRNA(Asp) + 6 tRNA(Cys) + 12 tRNA(Gln) + 22 tRNA(Glu) + 22 tRNA(Gly) + 11 tRNA(His) + 24 tRNA(Ile) + 36 tRNA(Leu) + 29 tRNA(Lys) + 5 tRNA(Met) + 16 tRNA(Phe) + 15 tRNA(Pro) + 18 tRNA(Ser) + 16 tRNA(Thr) + 5 tRNA(Trp) + 12 tRNA(Tyr) + 20 tRNA(Val) + YHR104W_peptide in the cytoplasm. r_YHR104W_peptide_translation, no gene assigned.
- 1374 H2O + 687 ATP + 687 GTP + 35 Ala-tRNA(Ala) + 16 Arg-tRNA(Arg) + 14 Asn-tRNA(Asn) + 14 Asp-tRNA(Asp) + 4 Cys-tRNA(Cys) + 9 Gln-tRNA(Gln) + 24 Glu-tRNA(Glu) + 28 Gly-tRNA(Gly) + 7 His-tRNA(His) + 26 Ile-tRNA(Ile) + 23 Leu-tRNA(Leu) + 20 Lys-tRNA(Lys) + 11 Met-tRNA(Met) + 14 Phe-tRNA(Phe) + 14 Pro-tRNA(Pro) + 26 Ser-tRNA(Ser) + 24 Thr-tRNA(Thr) + 2 Trp-tRNA(Trp) + 9 Tyr-tRNA(Tyr) + 23 Val-tRNA(Val) -> 1374 H+ + 1374 phosphate + 687 ADP + 687 GDP + 35 tRNA(Ala) + 16 tRNA(Arg) + 14 tRNA(Asn) + 14 tRNA(Asp) + 4 tRNA(Cys) + 9 tRNA(Gln) + 24 tRNA(Glu) + 28 tRNA(Gly) + 7 tRNA(His) + 26 tRNA(Ile) + 23 tRNA(Leu) + 20 tRNA(Lys) + 11 tRNA(Met) + 14 tRNA(Phe) + 14 tRNA(Pro) + 26 tRNA(Ser) + 24 tRNA(Thr) + 2 tRNA(Trp) + 9 tRNA(Tyr) + 23 tRNA(Val) + YHR106W_peptide in the cytoplasm. r_YHR106W_peptide_translation, no gene assigned.
- 2346 H2O + 1173 ATP + 1173 GTP + 25 Ala-tRNA(Ala) + 28 Arg-tRNA(Arg) + 30 Asn-tRNA(Asn) + 44 Asp-tRNA(Asp) + 8 Cys-tRNA(Cys) + 18 Gln-tRNA(Gln) + 48 Glu-tRNA(Glu) + 12 Gly-tRNA(Gly) + 13 His-tRNA(His) + 46 Ile-tRNA(Ile) + 59 Leu-tRNA(Leu) + 33 Lys-tRNA(Lys) + 12 Met-tRNA(Met) + 44 Phe-tRNA(Phe) + 29 Pro-tRNA(Pro) + 48 Ser-tRNA(Ser) + 38 Thr-tRNA(Thr) + 5 Trp-tRNA(Trp) + 23 Tyr-tRNA(Tyr) + 23 Val-tRNA(Val) -> 2346 H+ + 2346 phosphate + 1173 ADP + 1173 GDP + 25 tRNA(Ala) + 28 tRNA(Arg) + 30 tRNA(Asn) + 44 tRNA(Asp) + 8 tRNA(Cys) + 18 tRNA(Gln) + 48 tRNA(Glu) + 12 tRNA(Gly) + 13 tRNA(His) + 46 tRNA(Ile) + 59 tRNA(Leu) + 33 tRNA(Lys) + 12 tRNA(Met) + 44 tRNA(Phe) + 29 tRNA(Pro) + 48 tRNA(Ser) + 38 tRNA(Thr) + 5 tRNA(Trp) + 23 tRNA(Tyr) + 23 tRNA(Val) + YHR109W_peptide in the cytoplasm. r_YHR109W_peptide_translation, no gene assigned.
- 610 H2O + 305 ATP + 305 GTP + 6 Ala-tRNA(Ala) + 10 Arg-tRNA(Arg) + 12 Asn-tRNA(Asn) + 12 Asp-tRNA(Asp) + 4 Cys-tRNA(Cys) + 9 Gln-tRNA(Gln) + 8 Glu-tRNA(Glu) + 3 Gly-tRNA(Gly) + Ile-tRNA(Ile) + 5 Leu-tRNA(Leu) + 11 Lys-tRNA(Lys) + 4 Met-tRNA(Met) + 4 Phe-tRNA(Phe) + 12 Pro-tRNA(Pro) + 23 Ser-tRNA(Ser) + 13 Thr-tRNA(Thr) + 2 Trp-tRNA(Trp) + 9 Tyr-tRNA(Tyr) + 4 Val-tRNA(Val) -> 610 H+ + 610 phosphate + 305 ADP + 305 GDP + 6 tRNA(Ala) + 10 tRNA(Arg) + 12 tRNA(Asn) + 12 tRNA(Asp) + 4 tRNA(Cys) + 9 tRNA(Gln) + 8 tRNA(Glu) + 3 tRNA(Gly) + tRNA(Ile) + 5 tRNA(Leu) + 11 tRNA(Lys) + 4 tRNA(Met) + 4 tRNA(Phe) + 12 tRNA(Pro) + 23 tRNA(Ser) + 13 tRNA(Thr) + 2 tRNA(Trp) + 9 tRNA(Tyr) + 4 tRNA(Val) + YHR116W_peptide in the cytoplasm. r_YHR116W_peptide_translation, no gene assigned.
- 4326 H2O + 2163 ATP + 2163 GTP + 63 Ala-tRNA(Ala) + 70 Arg-tRNA(Arg) + 68 Asn-tRNA(Asn) + 57 Asp-tRNA(Asp) + 13 Cys-tRNA(Cys) + 41 Gln-tRNA(Gln) + 90 Glu-tRNA(Glu) + 45 Gly-tRNA(Gly) + 34 His-tRNA(His) + 67 Ile-tRNA(Ile) + 83 Leu-tRNA(Leu) + 100 Lys-tRNA(Lys) + 15 Met-tRNA(Met) + 38 Phe-tRNA(Phe) + 52 Pro-tRNA(Pro) + 107 Ser-tRNA(Ser) + 47 Thr-tRNA(Thr) + 4 Trp-tRNA(Trp) + 47 Tyr-tRNA(Tyr) + 40 Val-tRNA(Val) -> 4326 H+ + 4326 phosphate + 2163 ADP + 2163 GDP + 63 tRNA(Ala) + 70 tRNA(Arg) + 68 tRNA(Asn) + 57 tRNA(Asp) + 13 tRNA(Cys) + 41 tRNA(Gln) + 90 tRNA(Glu) + 45 tRNA(Gly) + 34 tRNA(His) + 67 tRNA(Ile) + 83 tRNA(Leu) + 100 tRNA(Lys) + 15 tRNA(Met) + 38 tRNA(Phe) + 52 tRNA(Pro) + 107 tRNA(Ser) + 47 tRNA(Thr) + 4 tRNA(Trp) + 47 tRNA(Tyr) + 40 tRNA(Val) + YHR119W_peptide in the cytoplasm. r_YHR119W_peptide_translation, no gene assigned.
- 1570 H2O + 785 ATP + 785 GTP + 19 Ala-tRNA(Ala) + 9 Arg-tRNA(Arg) + 17 Asn-tRNA(Asn) + 16 Asp-tRNA(Asp) + 6 Cys-tRNA(Cys) + 11 Gln-tRNA(Gln) + 12 Glu-tRNA(Glu) + 23 Gly-tRNA(Gly) + 10 His-tRNA(His) + 36 Ile-tRNA(Ile) + 44 Leu-tRNA(Leu) + 14 Lys-tRNA(Lys) + 12 Met-tRNA(Met) + 33 Phe-tRNA(Phe) + 13 Pro-tRNA(Pro) + 35 Ser-tRNA(Ser) + 26 Thr-tRNA(Thr) + 8 Trp-tRNA(Trp) + 22 Tyr-tRNA(Tyr) + 26 Val-tRNA(Val) -> 1570 H+ + 1570 phosphate + 785 ADP + 785 GDP + 19 tRNA(Ala) + 9 tRNA(Arg) + 17 tRNA(Asn) + 16 tRNA(Asp) + 6 tRNA(Cys) + 11 tRNA(Gln) + 12 tRNA(Glu) + 23 tRNA(Gly) + 10 tRNA(His) + 36 tRNA(Ile) + 44 tRNA(Leu) + 14 tRNA(Lys) + 12 tRNA(Met) + 33 tRNA(Phe) + 13 tRNA(Pro) + 35 tRNA(Ser) + 26 tRNA(Thr) + 8 tRNA(Trp) + 22 tRNA(Tyr) + 26 tRNA(Val) + YHR123W_peptide in the cytoplasm. r_YHR123W_peptide_translation, no gene assigned.
- 870 H2O + 435 ATP + 435 GTP + 8 Ala-tRNA(Ala) + 15 Arg-tRNA(Arg) + 9 Asn-tRNA(Asn) + 11 Asp-tRNA(Asp) + 5 Cys-tRNA(Cys) + 6 Gln-tRNA(Gln) + 19 Glu-tRNA(Glu) + 17 Gly-tRNA(Gly) + 2 His-tRNA(His) + 18 Ile-tRNA(Ile) + 24 Leu-tRNA(Leu) + 12 Lys-tRNA(Lys) + 6 Met-tRNA(Met) + 10 Phe-tRNA(Phe) + 10 Pro-tRNA(Pro) + 10 Ser-tRNA(Ser) + 10 Thr-tRNA(Thr) + 10 Tyr-tRNA(Tyr) + 15 Val-tRNA(Val) -> 870 H+ + 870 phosphate + 435 ADP + 435 GDP + 8 tRNA(Ala) + 15 tRNA(Arg) + 9 tRNA(Asn) + 11 tRNA(Asp) + 5 tRNA(Cys) + 6 tRNA(Gln) + 19 tRNA(Glu) + 17 tRNA(Gly) + 2 tRNA(His) + 18 tRNA(Ile) + 24 tRNA(Leu) + 12 tRNA(Lys) + 6 tRNA(Met) + 10 tRNA(Phe) + 10 tRNA(Pro) + 10 tRNA(Ser) + 10 tRNA(Thr) + 10 tRNA(Tyr) + 15 tRNA(Val) + YHR128W_peptide in the cytoplasm. r_YHR128W_peptide_translation, no gene assigned.
- 2058 H2O + 1029 ATP + 1029 GTP + 30 Ala-tRNA(Ala) + 22 Arg-tRNA(Arg) + 27 Asn-tRNA(Asn) + 36 Asp-tRNA(Asp) + 2 Cys-tRNA(Cys) + 18 Gln-tRNA(Gln) + 29 Glu-tRNA(Glu) + 23 Gly-tRNA(Gly) + 6 His-tRNA(His) + 34 Ile-tRNA(Ile) + 47 Leu-tRNA(Leu) + 33 Lys-tRNA(Lys) + 18 Met-tRNA(Met) + 32 Phe-tRNA(Phe) + 29 Pro-tRNA(Pro) + 46 Ser-tRNA(Ser) + 31 Thr-tRNA(Thr) + 8 Trp-tRNA(Trp) + 20 Tyr-tRNA(Tyr) + 23 Val-tRNA(Val) -> 2058 H+ + 2058 phosphate + 1029 ADP + 1029 GDP + 30 tRNA(Ala) + 22 tRNA(Arg) + 27 tRNA(Asn) + 36 tRNA(Asp) + 2 tRNA(Cys) + 18 tRNA(Gln) + 29 tRNA(Glu) + 23 tRNA(Gly) + 6 tRNA(His) + 34 tRNA(Ile) + 47 tRNA(Leu) + 33 tRNA(Lys) + 18 tRNA(Met) + 32 tRNA(Phe) + 29 tRNA(Pro) + 46 tRNA(Ser) + 31 tRNA(Thr) + 8 tRNA(Trp) + 20 tRNA(Tyr) + 23 tRNA(Val) + YHR137W_peptide in the cytoplasm. r_YHR137W_peptide_translation, no gene assigned.
- 1254 H2O + 627 ATP + 627 GTP + 15 Ala-tRNA(Ala) + 23 Arg-tRNA(Arg) + 17 Asn-tRNA(Asn) + 16 Asp-tRNA(Asp) + 14 Cys-tRNA(Cys) + 12 Gln-tRNA(Gln) + 22 Glu-tRNA(Glu) + 15 Gly-tRNA(Gly) + 9 His-tRNA(His) + 20 Ile-tRNA(Ile) + 32 Leu-tRNA(Leu) + 18 Lys-tRNA(Lys) + 9 Met-tRNA(Met) + 13 Phe-tRNA(Phe) + 10 Pro-tRNA(Pro) + 19 Ser-tRNA(Ser) + 20 Thr-tRNA(Thr) + Trp-tRNA(Trp) + 8 Tyr-tRNA(Tyr) + 20 Val-tRNA(Val) -> 1254 H+ + 1254 phosphate + 627 ADP + 627 GDP + 15 tRNA(Ala) + 23 tRNA(Arg) + 17 tRNA(Asn) + 16 tRNA(Asp) + 14 tRNA(Cys) + 12 tRNA(Gln) + 22 tRNA(Glu) + 15 tRNA(Gly) + 9 tRNA(His) + 20 tRNA(Ile) + 32 tRNA(Leu) + 18 tRNA(Lys) + 9 tRNA(Met) + 13 tRNA(Phe) + 10 tRNA(Pro) + 19 tRNA(Ser) + 20 tRNA(Thr) + tRNA(Trp) + 8 tRNA(Tyr) + 20 tRNA(Val) + YHR144C_peptide in the cytoplasm. r_YHR144C_peptide_translation, no gene assigned.
- 522 H2O + 261 ATP + 261 GTP + 9 Ala-tRNA(Ala) + 10 Arg-tRNA(Arg) + 5 Asn-tRNA(Asn) + 3 Asp-tRNA(Asp) + 2 Cys-tRNA(Cys) + 4 Gln-tRNA(Gln) + 4 Glu-tRNA(Glu) + 9 Gly-tRNA(Gly) + His-tRNA(His) + 9 Ile-tRNA(Ile) + 13 Leu-tRNA(Leu) + 7 Lys-tRNA(Lys) + 3 Met-tRNA(Met) + 8 Phe-tRNA(Phe) + 4 Pro-tRNA(Pro) + 16 Ser-tRNA(Ser) + 9 Thr-tRNA(Thr) + 5 Trp-tRNA(Trp) + 3 Tyr-tRNA(Tyr) + 6 Val-tRNA(Val) -> 522 H+ + 522 phosphate + 261 ADP + 261 GDP + 9 tRNA(Ala) + 10 tRNA(Arg) + 5 tRNA(Asn) + 3 tRNA(Asp) + 2 tRNA(Cys) + 4 tRNA(Gln) + 4 tRNA(Glu) + 9 tRNA(Gly) + tRNA(His) + 9 tRNA(Ile) + 13 tRNA(Leu) + 7 tRNA(Lys) + 3 tRNA(Met) + 8 tRNA(Phe) + 4 tRNA(Pro) + 16 tRNA(Ser) + 9 tRNA(Thr) + 5 tRNA(Trp) + 3 tRNA(Tyr) + 6 tRNA(Val) + YHR162W_peptide in the cytoplasm. r_YHR162W_peptide_translation, no gene assigned.
- 1002 H2O + 501 ATP + 501 GTP + 16 Ala-tRNA(Ala) + 8 Arg-tRNA(Arg) + 9 Asn-tRNA(Asn) + 17 Asp-tRNA(Asp) + 4 Cys-tRNA(Cys) + 10 Gln-tRNA(Gln) + 17 Glu-tRNA(Glu) + 13 Gly-tRNA(Gly) + 5 His-tRNA(His) + 10 Ile-tRNA(Ile) + 25 Leu-tRNA(Leu) + 19 Lys-tRNA(Lys) + 4 Met-tRNA(Met) + 13 Phe-tRNA(Phe) + 12 Pro-tRNA(Pro) + 24 Ser-tRNA(Ser) + 14 Thr-tRNA(Thr) + 4 Trp-tRNA(Trp) + 6 Tyr-tRNA(Tyr) + 20 Val-tRNA(Val) -> 1002 H+ + 1002 phosphate + 501 ADP + 501 GDP + 16 tRNA(Ala) + 8 tRNA(Arg) + 9 tRNA(Asn) + 17 tRNA(Asp) + 4 tRNA(Cys) + 10 tRNA(Gln) + 17 tRNA(Glu) + 13 tRNA(Gly) + 5 tRNA(His) + 10 tRNA(Ile) + 25 tRNA(Leu) + 19 tRNA(Lys) + 4 tRNA(Met) + 13 tRNA(Phe) + 12 tRNA(Pro) + 24 tRNA(Ser) + 14 tRNA(Thr) + 4 tRNA(Trp) + 6 tRNA(Tyr) + 20 tRNA(Val) + YHR163W_peptide in the cytoplasm. r_YHR163W_peptide_translation, no gene assigned.
- 1754 H2O + 877 ATP + 877 GTP + 58 Ala-tRNA(Ala) + 14 Arg-tRNA(Arg) + 21 Asn-tRNA(Asn) + 30 Asp-tRNA(Asp) + Cys-tRNA(Cys) + 9 Gln-tRNA(Gln) + 28 Glu-tRNA(Glu) + 35 Gly-tRNA(Gly) + 10 His-tRNA(His) + 20 Ile-tRNA(Ile) + 38 Leu-tRNA(Leu) + 35 Lys-tRNA(Lys) + 11 Met-tRNA(Met) + 15 Phe-tRNA(Phe) + 13 Pro-tRNA(Pro) + 30 Ser-tRNA(Ser) + 20 Thr-tRNA(Thr) + 5 Trp-tRNA(Trp) + 10 Tyr-tRNA(Tyr) + 35 Val-tRNA(Val) -> 1754 H+ + 1754 phosphate + 877 ADP + 877 GDP + 58 tRNA(Ala) + 14 tRNA(Arg) + 21 tRNA(Asn) + 30 tRNA(Asp) + tRNA(Cys) + 9 tRNA(Gln) + 28 tRNA(Glu) + 35 tRNA(Gly) + 10 tRNA(His) + 20 tRNA(Ile) + 38 tRNA(Leu) + 35 tRNA(Lys) + 11 tRNA(Met) + 15 tRNA(Phe) + 13 tRNA(Pro) + 30 tRNA(Ser) + 20 tRNA(Thr) + 5 tRNA(Trp) + 10 tRNA(Tyr) + 35 tRNA(Val) + YHR174W_peptide in the cytoplasm. r_YHR174W_peptide_translation, no gene assigned.
- 1962 H2O + 981 ATP + 981 GTP + 47 Ala-tRNA(Ala) + 21 Arg-tRNA(Arg) + 21 Asn-tRNA(Asn) + 31 Asp-tRNA(Asp) + 7 Cys-tRNA(Cys) + 14 Gln-tRNA(Gln) + 27 Glu-tRNA(Glu) + 47 Gly-tRNA(Gly) + 9 His-tRNA(His) + 36 Ile-tRNA(Ile) + 42 Leu-tRNA(Leu) + 33 Lys-tRNA(Lys) + 12 Met-tRNA(Met) + 22 Phe-tRNA(Phe) + 21 Pro-tRNA(Pro) + 30 Ser-tRNA(Ser) + 19 Thr-tRNA(Thr) + 8 Trp-tRNA(Trp) + 15 Tyr-tRNA(Tyr) + 28 Val-tRNA(Val) -> 1962 H+ + 1962 phosphate + 981 ADP + 981 GDP + 47 tRNA(Ala) + 21 tRNA(Arg) + 21 tRNA(Asn) + 31 tRNA(Asp) + 7 tRNA(Cys) + 14 tRNA(Gln) + 27 tRNA(Glu) + 47 tRNA(Gly) + 9 tRNA(His) + 36 tRNA(Ile) + 42 tRNA(Leu) + 33 tRNA(Lys) + 12 tRNA(Met) + 22 tRNA(Phe) + 21 tRNA(Pro) + 30 tRNA(Ser) + 19 tRNA(Thr) + 8 tRNA(Trp) + 15 tRNA(Tyr) + 28 tRNA(Val) + YHR183W_peptide in the cytoplasm. r_YHR183W_peptide_translation, no gene assigned.
- 1782 H2O + 891 ATP + 891 GTP + 21 Ala-tRNA(Ala) + 18 Arg-tRNA(Arg) + 22 Asn-tRNA(Asn) + 27 Asp-tRNA(Asp) + 8 Cys-tRNA(Cys) + 18 Gln-tRNA(Gln) + 33 Glu-tRNA(Glu) + 16 Gly-tRNA(Gly) + 14 His-tRNA(His) + 32 Ile-tRNA(Ile) + 64 Leu-tRNA(Leu) + 29 Lys-tRNA(Lys) + 12 Met-tRNA(Met) + 22 Phe-tRNA(Phe) + 16 Pro-tRNA(Pro) + 21 Ser-tRNA(Ser) + 20 Thr-tRNA(Thr) + 3 Trp-tRNA(Trp) + 23 Tyr-tRNA(Tyr) + 26 Val-tRNA(Val) -> 1782 H+ + 1782 phosphate + 891 ADP + 891 GDP + 21 tRNA(Ala) + 18 tRNA(Arg) + 22 tRNA(Asn) + 27 tRNA(Asp) + 8 tRNA(Cys) + 18 tRNA(Gln) + 33 tRNA(Glu) + 16 tRNA(Gly) + 14 tRNA(His) + 32 tRNA(Ile) + 64 tRNA(Leu) + 29 tRNA(Lys) + 12 tRNA(Met) + 22 tRNA(Phe) + 16 tRNA(Pro) + 21 tRNA(Ser) + 20 tRNA(Thr) + 3 tRNA(Trp) + 23 tRNA(Tyr) + 26 tRNA(Val) + YHR190W_peptide in the cytoplasm. r_YHR190W_peptide_translation, no gene assigned.
- 1594 H2O + 797 ATP + 797 GTP + 18 Ala-tRNA(Ala) + 19 Arg-tRNA(Arg) + 22 Asn-tRNA(Asn) + 26 Asp-tRNA(Asp) + 5 Cys-tRNA(Cys) + 15 Gln-tRNA(Gln) + 34 Glu-tRNA(Glu) + 24 Gly-tRNA(Gly) + 7 His-tRNA(His) + 27 Ile-tRNA(Ile) + 43 Leu-tRNA(Leu) + 32 Lys-tRNA(Lys) + 9 Met-tRNA(Met) + 15 Phe-tRNA(Phe) + 9 Pro-tRNA(Pro) + 35 Ser-tRNA(Ser) + 9 Thr-tRNA(Thr) + 3 Trp-tRNA(Trp) + 14 Tyr-tRNA(Tyr) + 32 Val-tRNA(Val) -> 1594 H+ + 1594 phosphate + 797 ADP + 797 GDP + 18 tRNA(Ala) + 19 tRNA(Arg) + 22 tRNA(Asn) + 26 tRNA(Asp) + 5 tRNA(Cys) + 15 tRNA(Gln) + 34 tRNA(Glu) + 24 tRNA(Gly) + 7 tRNA(His) + 27 tRNA(Ile) + 43 tRNA(Leu) + 32 tRNA(Lys) + 9 tRNA(Met) + 15 tRNA(Phe) + 9 tRNA(Pro) + 35 tRNA(Ser) + 9 tRNA(Thr) + 3 tRNA(Trp) + 14 tRNA(Tyr) + 32 tRNA(Val) + YHR201C_peptide in the cytoplasm. r_YHR201C_peptide_translation, no gene assigned.
- 1578 H2O + 789 ATP + 789 GTP + 30 Ala-tRNA(Ala) + 17 Arg-tRNA(Arg) + 19 Asn-tRNA(Asn) + 15 Asp-tRNA(Asp) + 4 Cys-tRNA(Cys) + 15 Gln-tRNA(Gln) + 23 Glu-tRNA(Glu) + 34 Gly-tRNA(Gly) + 6 His-tRNA(His) + 21 Ile-tRNA(Ile) + 40 Leu-tRNA(Leu) + 28 Lys-tRNA(Lys) + 8 Met-tRNA(Met) + 14 Phe-tRNA(Phe) + 26 Pro-tRNA(Pro) + 17 Ser-tRNA(Ser) + 32 Thr-tRNA(Thr) + 8 Trp-tRNA(Trp) + 15 Tyr-tRNA(Tyr) + 22 Val-tRNA(Val) -> 1578 H+ + 1578 phosphate + 789 ADP + 789 GDP + 30 tRNA(Ala) + 17 tRNA(Arg) + 19 tRNA(Asn) + 15 tRNA(Asp) + 4 tRNA(Cys) + 15 tRNA(Gln) + 23 tRNA(Glu) + 34 tRNA(Gly) + 6 tRNA(His) + 21 tRNA(Ile) + 40 tRNA(Leu) + 28 tRNA(Lys) + 8 tRNA(Met) + 14 tRNA(Phe) + 26 tRNA(Pro) + 17 tRNA(Ser) + 32 tRNA(Thr) + 8 tRNA(Trp) + 15 tRNA(Tyr) + 22 tRNA(Val) + YHR208W_peptide in the cytoplasm. r_YHR208W_peptide_translation, no gene assigned.
- 1874 H2O + 937 ATP + 937 GTP + 29 Ala-tRNA(Ala) + 15 Arg-tRNA(Arg) + 33 Asn-tRNA(Asn) + 33 Asp-tRNA(Asp) + 9 Cys-tRNA(Cys) + 16 Gln-tRNA(Gln) + 24 Glu-tRNA(Glu) + 30 Gly-tRNA(Gly) + 9 His-tRNA(His) + 23 Ile-tRNA(Ile) + 35 Leu-tRNA(Leu) + 25 Lys-tRNA(Lys) + 9 Met-tRNA(Met) + 26 Phe-tRNA(Phe) + 13 Pro-tRNA(Pro) + 39 Ser-tRNA(Ser) + 37 Thr-tRNA(Thr) + 7 Trp-tRNA(Trp) + 28 Tyr-tRNA(Tyr) + 28 Val-tRNA(Val) -> 1874 H+ + 1874 phosphate + 937 ADP + 937 GDP + 29 tRNA(Ala) + 15 tRNA(Arg) + 33 tRNA(Asn) + 33 tRNA(Asp) + 9 tRNA(Cys) + 16 tRNA(Gln) + 24 tRNA(Glu) + 30 tRNA(Gly) + 9 tRNA(His) + 23 tRNA(Ile) + 35 tRNA(Leu) + 25 tRNA(Lys) + 9 tRNA(Met) + 26 tRNA(Phe) + 13 tRNA(Pro) + 39 tRNA(Ser) + 37 tRNA(Thr) + 7 tRNA(Trp) + 28 tRNA(Tyr) + 28 tRNA(Val) + YHR215W_peptide in the cytoplasm. r_YHR215W_peptide_translation, no gene assigned.
- 2098 H2O + 1049 ATP + 1049 GTP + 36 Ala-tRNA(Ala) + 23 Arg-tRNA(Arg) + 29 Asn-tRNA(Asn) + 26 Asp-tRNA(Asp) + 8 Cys-tRNA(Cys) + 21 Gln-tRNA(Gln) + 25 Glu-tRNA(Glu) + 53 Gly-tRNA(Gly) + 7 His-tRNA(His) + 29 Ile-tRNA(Ile) + 50 Leu-tRNA(Leu) + 34 Lys-tRNA(Lys) + 21 Met-tRNA(Met) + 18 Phe-tRNA(Phe) + 16 Pro-tRNA(Pro) + 39 Ser-tRNA(Ser) + 35 Thr-tRNA(Thr) + Trp-tRNA(Trp) + 13 Tyr-tRNA(Tyr) + 40 Val-tRNA(Val) -> 2098 H+ + 2098 phosphate + 1049 ADP + 1049 GDP + 36 tRNA(Ala) + 23 tRNA(Arg) + 29 tRNA(Asn) + 26 tRNA(Asp) + 8 tRNA(Cys) + 21 tRNA(Gln) + 25 tRNA(Glu) + 53 tRNA(Gly) + 7 tRNA(His) + 29 tRNA(Ile) + 50 tRNA(Leu) + 34 tRNA(Lys) + 21 tRNA(Met) + 18 tRNA(Phe) + 16 tRNA(Pro) + 39 tRNA(Ser) + 35 tRNA(Thr) + tRNA(Trp) + 13 tRNA(Tyr) + 40 tRNA(Val) + YHR216W_peptide in the cytoplasm. r_YHR216W_peptide_translation, no gene assigned.
- 3790 H2O + 1895 ATP + 1895 GTP + 38 Ala-tRNA(Ala) + 44 Arg-tRNA(Arg) + 39 Asn-tRNA(Asn) + 62 Asp-tRNA(Asp) + 10 Cys-tRNA(Cys) + 28 Gln-tRNA(Gln) + 67 Glu-tRNA(Glu) + 51 Gly-tRNA(Gly) + 18 His-tRNA(His) + 75 Ile-tRNA(Ile) + 84 Leu-tRNA(Leu) + 78 Lys-tRNA(Lys) + 14 Met-tRNA(Met) + 48 Phe-tRNA(Phe) + 38 Pro-tRNA(Pro) + 86 Ser-tRNA(Ser) + 49 Thr-tRNA(Thr) + 13 Trp-tRNA(Trp) + 45 Tyr-tRNA(Tyr) + 60 Val-tRNA(Val) -> 3790 H+ + 3790 phosphate + 1895 ADP + 1895 GDP + 38 tRNA(Ala) + 44 tRNA(Arg) + 39 tRNA(Asn) + 62 tRNA(Asp) + 10 tRNA(Cys) + 28 tRNA(Gln) + 67 tRNA(Glu) + 51 tRNA(Gly) + 18 tRNA(His) + 75 tRNA(Ile) + 84 tRNA(Leu) + 78 tRNA(Lys) + 14 tRNA(Met) + 48 tRNA(Phe) + 38 tRNA(Pro) + 86 tRNA(Ser) + 49 tRNA(Thr) + 13 tRNA(Trp) + 45 tRNA(Tyr) + 60 tRNA(Val) + YIL002C_peptide in the cytoplasm. r_YIL002C_peptide_translation, no gene assigned.
- 1498 H2O + 749 ATP + 749 GTP + 25 Ala-tRNA(Ala) + 18 Arg-tRNA(Arg) + 13 Asn-tRNA(Asn) + 11 Asp-tRNA(Asp) + 5 Cys-tRNA(Cys) + 17 Gln-tRNA(Gln) + 18 Glu-tRNA(Glu) + 22 Gly-tRNA(Gly) + 10 His-tRNA(His) + 27 Ile-tRNA(Ile) + 39 Leu-tRNA(Leu) + 16 Lys-tRNA(Lys) + 10 Met-tRNA(Met) + 24 Phe-tRNA(Phe) + 21 Pro-tRNA(Pro) + 31 Ser-tRNA(Ser) + 28 Thr-tRNA(Thr) + 3 Trp-tRNA(Trp) + 16 Tyr-tRNA(Tyr) + 20 Val-tRNA(Val) -> 1498 H+ + 1498 phosphate + 749 ADP + 749 GDP + 25 tRNA(Ala) + 18 tRNA(Arg) + 13 tRNA(Asn) + 11 tRNA(Asp) + 5 tRNA(Cys) + 17 tRNA(Gln) + 18 tRNA(Glu) + 22 tRNA(Gly) + 10 tRNA(His) + 27 tRNA(Ile) + 39 tRNA(Leu) + 16 tRNA(Lys) + 10 tRNA(Met) + 24 tRNA(Phe) + 21 tRNA(Pro) + 31 tRNA(Ser) + 28 tRNA(Thr) + 3 tRNA(Trp) + 16 tRNA(Tyr) + 20 tRNA(Val) + YIL006W_peptide in the cytoplasm. r_YIL006W_peptide_translation, no gene assigned.
- 2782 H2O + 1391 ATP + 1391 GTP + 45 Ala-tRNA(Ala) + 28 Arg-tRNA(Arg) + 29 Asn-tRNA(Asn) + 29 Asp-tRNA(Asp) + 10 Cys-tRNA(Cys) + 13 Gln-tRNA(Gln) + 49 Glu-tRNA(Glu) + 51 Gly-tRNA(Gly) + 16 His-tRNA(His) + 56 Ile-tRNA(Ile) + 52 Leu-tRNA(Leu) + 67 Lys-tRNA(Lys) + 19 Met-tRNA(Met) + 28 Phe-tRNA(Phe) + 28 Pro-tRNA(Pro) + 44 Ser-tRNA(Ser) + 34 Thr-tRNA(Thr) + 11 Trp-tRNA(Trp) + 27 Tyr-tRNA(Tyr) + 59 Val-tRNA(Val) -> 2782 H+ + 2782 phosphate + 1391 ADP + 1391 GDP + 45 tRNA(Ala) + 28 tRNA(Arg) + 29 tRNA(Asn) + 29 tRNA(Asp) + 10 tRNA(Cys) + 13 tRNA(Gln) + 49 tRNA(Glu) + 51 tRNA(Gly) + 16 tRNA(His) + 56 tRNA(Ile) + 52 tRNA(Leu) + 67 tRNA(Lys) + 19 tRNA(Met) + 28 tRNA(Phe) + 28 tRNA(Pro) + 44 tRNA(Ser) + 34 tRNA(Thr) + 11 tRNA(Trp) + 27 tRNA(Tyr) + 59 tRNA(Val) + YIL009W_peptide in the cytoplasm. r_YIL009W_peptide_translation, no gene assigned.
- 866 H2O + 433 ATP + 433 GTP + 14 Ala-tRNA(Ala) + 12 Arg-tRNA(Arg) + 11 Asn-tRNA(Asn) + 10 Asp-tRNA(Asp) + 2 Cys-tRNA(Cys) + 7 Gln-tRNA(Gln) + 19 Glu-tRNA(Glu) + 10 Gly-tRNA(Gly) + 3 His-tRNA(His) + 12 Ile-tRNA(Ile) + 18 Leu-tRNA(Leu) + 25 Lys-tRNA(Lys) + 3 Met-tRNA(Met) + 10 Phe-tRNA(Phe) + 12 Pro-tRNA(Pro) + 20 Ser-tRNA(Ser) + 8 Thr-tRNA(Thr) + 4 Tyr-tRNA(Tyr) + 16 Val-tRNA(Val) -> 866 H+ + 866 phosphate + 433 ADP + 433 GDP + 14 tRNA(Ala) + 12 tRNA(Arg) + 11 tRNA(Asn) + 10 tRNA(Asp) + 2 tRNA(Cys) + 7 tRNA(Gln) + 19 tRNA(Glu) + 10 tRNA(Gly) + 3 tRNA(His) + 12 tRNA(Ile) + 18 tRNA(Leu) + 25 tRNA(Lys) + 3 tRNA(Met) + 10 tRNA(Phe) + 12 tRNA(Pro) + 20 tRNA(Ser) + 8 tRNA(Thr) + 4 tRNA(Tyr) + 16 tRNA(Val) + YIL010W_peptide in the cytoplasm. r_YIL010W_peptide_translation, no gene assigned.
- 5650 H2O + 2825 ATP + 2825 GTP + 80 Ala-tRNA(Ala) + 50 Arg-tRNA(Arg) + 71 Asn-tRNA(Asn) + 67 Asp-tRNA(Asp) + 33 Cys-tRNA(Cys) + 51 Gln-tRNA(Gln) + 69 Glu-tRNA(Glu) + 69 Gly-tRNA(Gly) + 35 His-tRNA(His) + 98 Ile-tRNA(Ile) + 143 Leu-tRNA(Leu) + 76 Lys-tRNA(Lys) + 33 Met-tRNA(Met) + 98 Phe-tRNA(Phe) + 52 Pro-tRNA(Pro) + 124 Ser-tRNA(Ser) + 86 Thr-tRNA(Thr) + 20 Trp-tRNA(Trp) + 65 Tyr-tRNA(Tyr) + 92 Val-tRNA(Val) -> 5650 H+ + 5650 phosphate + 2825 ADP + 2825 GDP + 80 tRNA(Ala) + 50 tRNA(Arg) + 71 tRNA(Asn) + 67 tRNA(Asp) + 33 tRNA(Cys) + 51 tRNA(Gln) + 69 tRNA(Glu) + 69 tRNA(Gly) + 35 tRNA(His) + 98 tRNA(Ile) + 143 tRNA(Leu) + 76 tRNA(Lys) + 33 tRNA(Met) + 98 tRNA(Phe) + 52 tRNA(Pro) + 124 tRNA(Ser) + 86 tRNA(Thr) + 20 tRNA(Trp) + 65 tRNA(Tyr) + 92 tRNA(Val) + YIL013C_peptide in the cytoplasm. r_YIL013C_peptide_translation, no gene assigned.
- 1050 H2O + 525 ATP + 525 GTP + 11 Ala-tRNA(Ala) + 10 Arg-tRNA(Arg) + 11 Asn-tRNA(Asn) + 23 Asp-tRNA(Asp) + 8 Cys-tRNA(Cys) + 10 Gln-tRNA(Gln) + 17 Glu-tRNA(Glu) + 22 Gly-tRNA(Gly) + 6 His-tRNA(His) + 12 Ile-tRNA(Ile) + 30 Leu-tRNA(Leu) + 24 Lys-tRNA(Lys) + 3 Met-tRNA(Met) + 11 Phe-tRNA(Phe) + 4 Pro-tRNA(Pro) + 13 Ser-tRNA(Ser) + 15 Thr-tRNA(Thr) + 7 Trp-tRNA(Trp) + 6 Tyr-tRNA(Tyr) + 19 Val-tRNA(Val) -> 1050 H+ + 1050 phosphate + 525 ADP + 525 GDP + 11 tRNA(Ala) + 10 tRNA(Arg) + 11 tRNA(Asn) + 23 tRNA(Asp) + 8 tRNA(Cys) + 10 tRNA(Gln) + 17 tRNA(Glu) + 22 tRNA(Gly) + 6 tRNA(His) + 12 tRNA(Ile) + 30 tRNA(Leu) + 24 tRNA(Lys) + 3 tRNA(Met) + 11 tRNA(Phe) + 4 tRNA(Pro) + 13 tRNA(Ser) + 15 tRNA(Thr) + 7 tRNA(Trp) + 6 tRNA(Tyr) + 19 tRNA(Val) + YIL020C_peptide in the cytoplasm. r_YIL020C_peptide_translation, no gene assigned.
- 1390 H2O + 695 ATP + 695 GTP + 29 Ala-tRNA(Ala) + 7 Arg-tRNA(Arg) + 12 Asn-tRNA(Asn) + 11 Asp-tRNA(Asp) + 4 Cys-tRNA(Cys) + 11 Gln-tRNA(Gln) + 11 Glu-tRNA(Glu) + 25 Gly-tRNA(Gly) + 20 His-tRNA(His) + 29 Ile-tRNA(Ile) + 41 Leu-tRNA(Leu) + 11 Lys-tRNA(Lys) + 11 Met-tRNA(Met) + 22 Phe-tRNA(Phe) + 11 Pro-tRNA(Pro) + 39 Ser-tRNA(Ser) + 21 Thr-tRNA(Thr) + 2 Trp-tRNA(Trp) + 6 Tyr-tRNA(Tyr) + 24 Val-tRNA(Val) -> 1390 H+ + 1390 phosphate + 695 ADP + 695 GDP + 29 tRNA(Ala) + 7 tRNA(Arg) + 12 tRNA(Asn) + 11 tRNA(Asp) + 4 tRNA(Cys) + 11 tRNA(Gln) + 11 tRNA(Glu) + 25 tRNA(Gly) + 20 tRNA(His) + 29 tRNA(Ile) + 41 tRNA(Leu) + 11 tRNA(Lys) + 11 tRNA(Met) + 22 tRNA(Phe) + 11 tRNA(Pro) + 39 tRNA(Ser) + 21 tRNA(Thr) + 2 tRNA(Trp) + 6 tRNA(Tyr) + 24 tRNA(Val) + YIL023C_peptide in the cytoplasm. r_YIL023C_peptide_translation, no gene assigned.
- 1142 H2O + 571 ATP + 571 GTP + 14 Ala-tRNA(Ala) + 10 Arg-tRNA(Arg) + 10 Asn-tRNA(Asn) + 19 Asp-tRNA(Asp) + 2 Cys-tRNA(Cys) + 8 Gln-tRNA(Gln) + 11 Glu-tRNA(Glu) + 22 Gly-tRNA(Gly) + 8 His-tRNA(His) + 25 Ile-tRNA(Ile) + 24 Leu-tRNA(Leu) + 24 Lys-tRNA(Lys) + 12 Met-tRNA(Met) + 11 Phe-tRNA(Phe) + 18 Pro-tRNA(Pro) + 15 Ser-tRNA(Ser) + 16 Thr-tRNA(Thr) + Trp-tRNA(Trp) + 9 Tyr-tRNA(Tyr) + 26 Val-tRNA(Val) -> 1142 H+ + 1142 phosphate + 571 ADP + 571 GDP + 14 tRNA(Ala) + 10 tRNA(Arg) + 10 tRNA(Asn) + 19 tRNA(Asp) + 2 tRNA(Cys) + 8 tRNA(Gln) + 11 tRNA(Glu) + 22 tRNA(Gly) + 8 tRNA(His) + 25 tRNA(Ile) + 24 tRNA(Leu) + 24 tRNA(Lys) + 12 tRNA(Met) + 11 tRNA(Phe) + 18 tRNA(Pro) + 15 tRNA(Ser) + 16 tRNA(Thr) + tRNA(Trp) + 9 tRNA(Tyr) + 26 tRNA(Val) + YIL043C_peptide in the cytoplasm. r_YIL043C_peptide_translation, no gene assigned.
- 4610 H2O + 2305 ATP + 2305 GTP + 65 Ala-tRNA(Ala) + 49 Arg-tRNA(Arg) + 60 Asn-tRNA(Asn) + 73 Asp-tRNA(Asp) + 17 Cys-tRNA(Cys) + 41 Gln-tRNA(Gln) + 60 Glu-tRNA(Glu) + 47 Gly-tRNA(Gly) + 29 His-tRNA(His) + 79 Ile-tRNA(Ile) + 129 Leu-tRNA(Leu) + 68 Lys-tRNA(Lys) + 26 Met-tRNA(Met) + 52 Phe-tRNA(Phe) + 37 Pro-tRNA(Pro) + 104 Ser-tRNA(Ser) + 79 Thr-tRNA(Thr) + 12 Trp-tRNA(Trp) + 44 Tyr-tRNA(Tyr) + 81 Val-tRNA(Val) -> 4610 H+ + 4610 phosphate + 2305 ADP + 2305 GDP + 65 tRNA(Ala) + 49 tRNA(Arg) + 60 tRNA(Asn) + 73 tRNA(Asp) + 17 tRNA(Cys) + 41 tRNA(Gln) + 60 tRNA(Glu) + 47 tRNA(Gly) + 29 tRNA(His) + 79 tRNA(Ile) + 129 tRNA(Leu) + 68 tRNA(Lys) + 26 tRNA(Met) + 52 tRNA(Phe) + 37 tRNA(Pro) + 104 tRNA(Ser) + 79 tRNA(Thr) + 12 tRNA(Trp) + 44 tRNA(Tyr) + 81 tRNA(Val) + YIL048W_peptide in the cytoplasm. r_YIL048W_peptide_translation, no gene assigned.
- 1006 H2O + 503 ATP + 503 GTP + 26 Ala-tRNA(Ala) + 6 Arg-tRNA(Arg) + 9 Asn-tRNA(Asn) + 21 Asp-tRNA(Asp) + 3 Cys-tRNA(Cys) + 3 Gln-tRNA(Gln) + 19 Glu-tRNA(Glu) + 17 Gly-tRNA(Gly) + 6 His-tRNA(His) + 21 Ile-tRNA(Ile) + 17 Leu-tRNA(Leu) + 26 Lys-tRNA(Lys) + 3 Met-tRNA(Met) + 13 Phe-tRNA(Phe) + 15 Pro-tRNA(Pro) + 8 Ser-tRNA(Ser) + 10 Thr-tRNA(Thr) + 5 Trp-tRNA(Trp) + 9 Tyr-tRNA(Tyr) + 14 Val-tRNA(Val) -> 1006 H+ + 1006 phosphate + 503 ADP + 503 GDP + 26 tRNA(Ala) + 6 tRNA(Arg) + 9 tRNA(Asn) + 21 tRNA(Asp) + 3 tRNA(Cys) + 3 tRNA(Gln) + 19 tRNA(Glu) + 17 tRNA(Gly) + 6 tRNA(His) + 21 tRNA(Ile) + 17 tRNA(Leu) + 26 tRNA(Lys) + 3 tRNA(Met) + 13 tRNA(Phe) + 15 tRNA(Pro) + 8 tRNA(Ser) + 10 tRNA(Thr) + 5 tRNA(Trp) + 9 tRNA(Tyr) + 14 tRNA(Val) + YIL053W_peptide in the cytoplasm. r_YIL053W_peptide_translation, no gene assigned.
- 3482 H2O + 1741 ATP + 1741 GTP + 70 Ala-tRNA(Ala) + 39 Arg-tRNA(Arg) + 41 Asn-tRNA(Asn) + 49 Asp-tRNA(Asp) + 13 Cys-tRNA(Cys) + 34 Gln-tRNA(Gln) + 58 Glu-tRNA(Glu) + 48 Gly-tRNA(Gly) + 19 His-tRNA(His) + 58 Ile-tRNA(Ile) + 67 Leu-tRNA(Leu) + 51 Lys-tRNA(Lys) + 27 Met-tRNA(Met) + 31 Phe-tRNA(Phe) + 41 Pro-tRNA(Pro) + 66 Ser-tRNA(Ser) + 61 Thr-tRNA(Thr) + 12 Trp-tRNA(Trp) + 37 Tyr-tRNA(Tyr) + 48 Val-tRNA(Val) -> 3482 H+ + 3482 phosphate + 1741 ADP + 1741 GDP + 70 tRNA(Ala) + 39 tRNA(Arg) + 41 tRNA(Asn) + 49 tRNA(Asp) + 13 tRNA(Cys) + 34 tRNA(Gln) + 58 tRNA(Glu) + 48 tRNA(Gly) + 19 tRNA(His) + 58 tRNA(Ile) + 67 tRNA(Leu) + 51 tRNA(Lys) + 27 tRNA(Met) + 31 tRNA(Phe) + 41 tRNA(Pro) + 66 tRNA(Ser) + 61 tRNA(Thr) + 12 tRNA(Trp) + 37 tRNA(Tyr) + 48 tRNA(Val) + YIL066C_peptide in the cytoplasm. r_YIL066C_peptide_translation, no gene assigned.
- 1882 H2O + 941 ATP + 941 GTP + 38 Ala-tRNA(Ala) + 16 Arg-tRNA(Arg) + 27 Asn-tRNA(Asn) + 22 Asp-tRNA(Asp) + 4 Cys-tRNA(Cys) + 18 Gln-tRNA(Gln) + 28 Glu-tRNA(Glu) + 30 Gly-tRNA(Gly) + 12 His-tRNA(His) + 39 Ile-tRNA(Ile) + 43 Leu-tRNA(Leu) + 27 Lys-tRNA(Lys) + 10 Met-tRNA(Met) + 14 Phe-tRNA(Phe) + 17 Pro-tRNA(Pro) + 47 Ser-tRNA(Ser) + 26 Thr-tRNA(Thr) + 3 Trp-tRNA(Trp) + 14 Tyr-tRNA(Tyr) + 35 Val-tRNA(Val) -> 1882 H+ + 1882 phosphate + 941 ADP + 941 GDP + 38 tRNA(Ala) + 16 tRNA(Arg) + 27 tRNA(Asn) + 22 tRNA(Asp) + 4 tRNA(Cys) + 18 tRNA(Gln) + 28 tRNA(Glu) + 30 tRNA(Gly) + 12 tRNA(His) + 39 tRNA(Ile) + 43 tRNA(Leu) + 27 tRNA(Lys) + 10 tRNA(Met) + 14 tRNA(Phe) + 17 tRNA(Pro) + 47 tRNA(Ser) + 26 tRNA(Thr) + 3 tRNA(Trp) + 14 tRNA(Tyr) + 35 tRNA(Val) + YIL074C_peptide in the cytoplasm. r_YIL074C_peptide_translation, no gene assigned.
- 2942 H2O + 1471 ATP + 1471 GTP + 39 Ala-tRNA(Ala) + 39 Arg-tRNA(Arg) + 32 Asn-tRNA(Asn) + 44 Asp-tRNA(Asp) + 12 Cys-tRNA(Cys) + 27 Gln-tRNA(Gln) + 64 Glu-tRNA(Glu) + 47 Gly-tRNA(Gly) + 19 His-tRNA(His) + 35 Ile-tRNA(Ile) + 62 Leu-tRNA(Leu) + 65 Lys-tRNA(Lys) + 23 Met-tRNA(Met) + 39 Phe-tRNA(Phe) + 28 Pro-tRNA(Pro) + 47 Ser-tRNA(Ser) + 30 Thr-tRNA(Thr) + 13 Trp-tRNA(Trp) + 24 Tyr-tRNA(Tyr) + 46 Val-tRNA(Val) -> 2942 H+ + 2942 phosphate + 1471 ADP + 1471 GDP + 39 tRNA(Ala) + 39 tRNA(Arg) + 32 tRNA(Asn) + 44 tRNA(Asp) + 12 tRNA(Cys) + 27 tRNA(Gln) + 64 tRNA(Glu) + 47 tRNA(Gly) + 19 tRNA(His) + 35 tRNA(Ile) + 62 tRNA(Leu) + 65 tRNA(Lys) + 23 tRNA(Met) + 39 tRNA(Phe) + 28 tRNA(Pro) + 47 tRNA(Ser) + 30 tRNA(Thr) + 13 tRNA(Trp) + 24 tRNA(Tyr) + 46 tRNA(Val) + YIL078W_peptide in the cytoplasm. r_YIL078W_peptide_translation, no gene assigned.